Pathway: Peptidoglycan biosynthesis - Salmonella enterica subsp. enterica serovar Heidelberg B182
KEGG pathway shb00550
Organism: Salmonella enterica subsp. enterica serovar Heidelberg B182 (Prokaryotes > Bacteria > Enterobacteria > Salmonella)
Projected from a reference pathway through KEGG orthologs, so not all of it need apply to this organism.
Class: Metabolism > Glycan biosynthesis and metabolism

Peptidoglycan is a macromolecule made of long aminosugar strands cross-linked by short peptides. It forms the cell wall in bacteria surrounding the cytoplasmic membrane. The glycan strands are typically comprised of repeating N-acetylglucosamine (GlcNAc) and N-acetylmuramic acid (MurNAc) disaccharides. Each MurNAc is linked to a peptide of three to five amino acid residues. Disaccharide subunits are first assembled on the cytoplasmic side of the bacterial membrane on a polyisoprenoid anchor (lipid I and II). Polymerization of disaccharide subunits by transglycosylases and cross-linking of glycan strands by transpeptidases occur on the other side of the membrane. Bacterial cell wall biosynthesis inhibitors form a major class of antibiotics.

Reactions:
  UDP-N-acetyl-alpha-D-glucosamine => UDP-N-acetyl-3-(1-carboxyvinyl)-D-glucosamine. Phosphoenolpyruvate + UDP-N-acetyl-alpha-D-glucosamine <=> UDP-N-acetyl-3-(1-carboxyvinyl)-D-glucosamine + Orthophosphate (R00660, EC 2.5.1.7). Catalysed by UDP-N-acetylglucosamine 1-carboxyvinyltransferase: SU5_03792.
  UDP-N-acetyl-3-(1-carboxyvinyl)-D-glucosamine => UDP-N-acetylmuramate. UDP-N-acetylmuramate + NAD+ <=> UDP-N-acetyl-3-(1-carboxyvinyl)-D-glucosamine + NADH + H+ (R03191, EC 1.3.1.98). Catalysed by UDP-N-acetylmuramate dehydrogenase: SU5_0223.
  UDP-N-acetylmuramate => UDP-N-acetylmuramoyl-L-alanine. ATP + UDP-N-acetylmuramate + L-Alanine <=> ADP + Orthophosphate + UDP-N-acetylmuramoyl-L-alanine (R03193, EC 6.3.2.8). Catalysed by UDP-N-acetylmuramate--alanine ligase: SU5_0763.
  UDP-N-acetylmuramoyl-L-alanine => UDP-N-acetylmuramoyl-L-alanyl-D-glutamate. ATP + UDP-N-acetylmuramoyl-L-alanine + D-Glutamate <=> ADP + Orthophosphate + UDP-N-acetylmuramoyl-L-alanyl-D-glutamate (R02783, EC 6.3.2.9). Catalysed by UDP-N-acetylmuramoylalanine--D-glutamate ligase: SU5_0760.
  UDP-N-acetylmuramoyl-L-alanyl-gamma-D-glutamyl-L-lysine + D-Alanyl-D-alanine => UDPMurNAc(oyl-L-Ala-D-gamma-Glu-L-Lys-D-Ala-D-Ala). ATP + UDP-N-acetylmuramoyl-L-alanyl-gamma-D-glutamyl-L-lysine + D-Alanyl-D-alanine <=> ADP + Orthophosphate + UDPMurNAc(oyl-L-Ala-D-gamma-Glu-L-Lys-D-Ala-D-Ala) (R04573, EC 6.3.2.10). Catalysed by UDP-N-acetylmuramoyl-tripeptide--D-alanyl-D-alanine ligase: SU5_0758.
  UDPMurNAc(oyl-L-Ala-D-gamma-Glu-L-Lys-D-Ala-D-Ala) + di-trans,poly-cis-Undecaprenyl phosphate => MurAc(oyl-L-Ala-D-gamma-Glu-L-Lys-D-Ala-D-Ala)-diphospho-undecaprenol. UDPMurNAc(oyl-L-Ala-D-gamma-Glu-L-Lys-D-Ala-D-Ala) + di-trans,poly-cis-Undecaprenyl phosphate <=> UMP + MurAc(oyl-L-Ala-D-gamma-Glu-L-Lys-D-Ala-D-Ala)-diphospho-undecaprenol (R05629, EC 2.7.8.13). Catalysed by phospho-N-acetylmuramoyl-pentapeptide-transferase: SU5_0759.
  MurAc(oyl-L-Ala-D-gamma-Glu-L-Lys-D-Ala-D-Ala)-diphospho-undecaprenol => Undecaprenyl-diphospho-N-acetylmuramoyl-(N-acetylglucosamine)-L-alanyl-gamma-D-glutamyl-L-lysyl-D-alanyl-D-alanine. MurAc(oyl-L-Ala-D-gamma-Glu-L-Lys-D-Ala-D-Ala)-diphospho-undecaprenol + UDP-N-acetyl-alpha-D-glucosamine <=> Undecaprenyl-diphospho-N-acetylmuramoyl-(N-acetylglucosamine)-L-alanyl-gamma-D-glutamyl-L-lysyl-D-alanyl-D-alanine + UDP (R05662, EC 2.4.1.227). Catalysed by UDP-N-acetylglucosamine--N-acetylmuramyl-(pentapeptide) pyrophosphoryl-undecaprenol N-acetylglucosamine transferase: SU5_0762.
  UDP-N-acetylmuramoyl-L-alanyl-D-glutamate => UDP-N-acetylmuramoyl-L-alanyl-gamma-D-glutamyl-meso-2,6-diaminopimelate. ATP + UDP-N-acetylmuramoyl-L-alanyl-D-glutamate + meso-2,6-Diaminoheptanedioate <=> ADP + Orthophosphate + UDP-N-acetylmuramoyl-L-alanyl-gamma-D-glutamyl-meso-2,6-diaminopimelate (R02788, EC 6.3.2.13). Catalysed by UDP-N-acetylmuramoyl-L-alanyl-D-glutamate--2,6-diaminopimelate ligase: SU5_0757.
  UDP-N-acetylmuramoyl-L-alanyl-gamma-D-glutamyl-meso-2,6-diaminopimelate + D-Alanyl-D-alanine => UDP-N-acetylmuramoyl-L-alanyl-D-glutamyl-6-carboxy-L-lysyl-D-alanyl-D-alanine. ATP + UDP-N-acetylmuramoyl-L-alanyl-gamma-D-glutamyl-meso-2,6-diaminopimelate + D-Alanyl-D-alanine <=> ADP + Orthophosphate + UDP-N-acetylmuramoyl-L-alanyl-D-glutamyl-6-carboxy-L-lysyl-D-alanyl-D-alanine (R04617, EC 6.3.2.10). Catalysed by UDP-N-acetylmuramoyl-tripeptide--D-alanyl-D-alanine ligase: SU5_0758.
  UDP-N-acetylmuramoyl-L-alanyl-D-glutamyl-6-carboxy-L-lysyl-D-alanyl-D-alanine + di-trans,poly-cis-Undecaprenyl phosphate => Undecaprenyl-diphospho-N-acetylmuramoyl-L-alanyl-D-glutamyl-meso-2,6-diaminopimeloyl-D-alanyl-D-alanine. UDP-N-acetylmuramoyl-L-alanyl-D-glutamyl-6-carboxy-L-lysyl-D-alanyl-D-alanine + di-trans,poly-cis-Undecaprenyl phosphate <=> UMP + Undecaprenyl-diphospho-N-acetylmuramoyl-L-alanyl-D-glutamyl-meso-2,6-diaminopimeloyl-D-alanyl-D-alanine (R05630, EC 2.7.8.13). Catalysed by phospho-N-acetylmuramoyl-pentapeptide-transferase: SU5_0759.
  Undecaprenyl-diphospho-N-acetylmuramoyl-L-alanyl-D-glutamyl-meso-2,6-diaminopimeloyl-D-alanyl-D-alanine => Undecaprenyl-diphospho-N-acetylmuramoyl-(N-acetylglucosamine)-L-alanyl-D-glutamyl-meso-2,6-diaminopimeloyl-D-alanyl-D-alanine. Undecaprenyl-diphospho-N-acetylmuramoyl-L-alanyl-D-glutamyl-meso-2,6-diaminopimeloyl-D-alanyl-D-alanine + UDP-N-acetyl-alpha-D-glucosamine <=> Undecaprenyl-diphospho-N-acetylmuramoyl-(N-acetylglucosamine)-L-alanyl-D-glutamyl-meso-2,6-diaminopimeloyl-D-alanyl-D-alanine + UDP (R05032, EC 2.4.1.227). Catalysed by UDP-N-acetylglucosamine--N-acetylmuramyl-(pentapeptide) pyrophosphoryl-undecaprenol N-acetylglucosamine transferase: SU5_0762.
  UDP-N-acetyl-3-(1-carboxyvinyl)-D-glucosamine => UDP-N-acetylmuramate. UDP-N-acetylmuramate + NADP+ <=> UDP-N-acetyl-3-(1-carboxyvinyl)-D-glucosamine + NADPH + H+ (R03192, EC 1.3.1.98). Catalysed by UDP-N-acetylmuramate dehydrogenase: SU5_0223.
  D-Alanine <=> D-Alanyl-D-alanine. ATP + 2 D-Alanine <=> ADP + Orthophosphate + D-Alanyl-D-alanine (R01150, EC 6.3.2.4). Catalysed by D-alanine-D-alanine ligase: SU5_01072, SU5_0764.
  trans,trans-Farnesyl diphosphate => di-trans,poly-cis-Undecaprenyl diphosphate. trans,trans-Farnesyl diphosphate + 8 Isopentenyl diphosphate <=> di-trans,poly-cis-Undecaprenyl diphosphate + 8 Diphosphate (R06447, EC 2.5.1.31). Catalysed by undecaprenyl diphosphate synthase: SU5_0870.
  di-trans,poly-cis-Undecaprenyl diphosphate => di-trans,poly-cis-Undecaprenyl phosphate. di-trans,poly-cis-Undecaprenyl diphosphate + H2O <=> di-trans,poly-cis-Undecaprenyl phosphate + Orthophosphate (R05627, EC 3.6.1.27). Catalysed by undecaprenyl-diphosphatase: SU5_03701; undecaprenyl-diphosphatase: SU5_01534.

Other genes on the map:
  SU5_03811: Monofunctional biosynthetic peptidoglycan transglycosylase [K03814; EC 2.4.99.28]
  SU5_03969: Multimodular transpeptidase-transglycosylase [K05366; EC 2.4.99.28, 3.4.16.4]
  SU5_0839: Multimodular transpeptidase-transglycosylase [K05365; EC 2.4.99.28, 3.4.16.4]
  SU5_03128: Penicillin-insensitive transglycosylase [K05367; EC 2.4.99.28]
  SU5_01330: Penicillin-binding protein 2 (PBP-2) [K05515; EC 3.4.16.4]
  SU5_02521: Penicillin-binding protein 2 (PBP-2) [K05515; EC 3.4.16.4]
  SU5_0756: Cell division protein FtsI [K03587; EC 3.4.16.4]
  SU5_02438: Cell division protein FtsI [Peptidoglycan synthetase] [K03587; EC 3.4.16.4]
  SU5_01532: D-alanyl-D-alanine carboxypeptidase [K07258; EC 3.4.16.4]
  SU5_01327: D-alanyl-D-alanine carboxypeptidase [K07258; EC 3.4.16.4]
  SU5_02656: D-alanyl-D-alanine carboxypeptidase [K07258; EC 3.4.16.4]
  SU5_03784: D-alanyl-D-alanine carboxypeptidase [K07259; EC 3.4.16.4, 3.4.21.-]
  SU5_03077: Beta-lactamase class C-liker penicillin binding protein [K21469; EC 3.4.16.4]
